Organism: Saccharomyces cerevisiae
Category: Metabolite Pathway / Metabolic

Reactions and transport:
1. Hydrogen Ion + Glycerone phosphate + NADPH => NADP + Glycerol 3-phosphate
2. (2E)-Hexadecenoyl-CoA + Glycerol 3-phosphate => Coenzyme A + 1-palmitoylglycerol 3-phosphate; enzyme: Glycerol-3-phosphate O-acyltransferase (GPT2, SCT1)
3. Palmityl-CoA + 1-palmitoylglycerol 3-phosphate => Coenzyme A + PA(12:0/14:0); enzyme: oleoyl-CoA: lysophosphatidate acyltransferase (LOA1, ALE1, TGL4, SLC1, TGL5)
4. Transport: PA(12:0/14:0) [Mitochondrial Outer Membrane] => PA(12:0/14:0) [Inner Membrane]; transporter: Ups1/Mdm35p heterodimer (UPS1, MDM35)
5. Transport: PA(12:0/14:0) [Endoplasmic Reticulum] => PA(12:0/14:0) [Mitochondrial Outer Membrane]; transporter: ERMES COMPLEX (MMM1, MDM12, MDM10, MDM34)
6. Cytidine triphosphate + Hydrogen Ion + PA(12:0/14:0) => CDP-DG(12:0/14:0) + Pyrophosphate; enzyme: Phosphatidate cytidylyltransferase (CDS1, TAM41); EC 2.7.7.41
7. CDP-DG(12:0/14:0) + Glycerol 3-phosphate => Cytidine monophosphate + PGP(16:0/16:0) + Hydrogen Ion; enzyme: CDP-diacylglycerol--glycerol-3-phosphate 3-phosphatidyltransferase (PGS1); EC 2.7.8.5
8. Water + PGP(16:0/16:0) => PG(16:0/16:0) + Phosphate; enzyme: Phosphatidylglycerophosphatase GEP4, mitochondrial (GEP4); EC 3.1.3.27
9. PG(16:0/16:0) + CDP-DG(18:0/22:0) => Cytidine monophosphate + CL(12:0/14:0/18:0/22:0) + Hydrogen Ion; enzyme: Cardiolipin synthase (CMP-forming) (CRD1); EC 2.7.8.41
10. CL(12:0/14:0/18:0/22:0) => CL(12:0/14:0/18:0/22:0) (the change is not specified)
11. CL(12:0/14:0/18:0/22:0) => 1-MLCL(0:0/14:0/18:0/22:0); enzyme: lipase Cldp1 (CENPK1137D_3078)
12. 1-MLCL(0:0/14:0/18:0/22:0) => 2-MLCL(14:0/18:0/22:0/0:0)
13. 2-MLCL(14:0/18:0/22:0/0:0) => 2-MLCL(14:0/18:0/22:0/0:0) (the change is not specified)
14. 2-MLCL(14:0/18:0/22:0/0:0) => CL(12:0/14:0/18:0/22:0); enzyme: transacylase Taz1p (CENPK1137D_1833)

Proteins:
Glycerol-3-phosphate O-acyltransferase 2 (GPT2, P36148); Glycerol-3-phosphate O-acyltransferase 1 (SCT1, P32784); acyl-CoA:lyso-phospholipid acyltransferase (ALE1, Q08548); Probable 1-acyl-sn-glycerol-3-phosphate acyltransferase (SLC1, P33333); Lipase 4 (TGL4, P36165); Lysophosphatidic acid:oleoyl-CoA acyltransferase 1 (LOA1, Q06508); Lipase 5 (TGL5, Q12043); CDP-diacylglycerol--glycerol-3-phosphate 3-phosphatidyltransferase (PGS1, P25578); Phosphatidate cytidylyltransferase, mitochondrial (TAM41, P53230); Phosphatidylglycerophosphatase GEP4, mitochondrial (GEP4, P38812); Protein UPS1, mitochondrial (UPS1, Q05776); Mitochondrial distribution and morphology protein 34 (MDM34, P53083); Phosphatidate cytidylyltransferase (CDS1, P38221); Mitochondrial distribution and morphology protein 35 (MDM35, O60200); Maintenance of mitochondrial morphology protein 1 (MMM1, P41800); Mitochondrial distribution and morphology protein 10 (MDM10, P18409); Mitochondrial distribution and morphology protein 12 (MDM12, Q92328); Cardiolipin synthase (CMP-forming) (CRD1, Q07560); lipase Cldp1 (CENPK1137D_3078, N1P9W4); transacylase Taz1p (CENPK1137D_1833, N1NWI7)

Metabolites:
(2E)-Hexadecenoyl-CoA; 1-MLCL(0:0/14:0/18:0/22:0); 1-palmitoylglycerol 3-phosphate; 2-MLCL(14:0/18:0/22:0/0:0); CDP-DG(12:0/14:0); CDP-DG(18:0/22:0); CL(12:0/14:0/18:0/22:0); Coenzyme A; Cytidine monophosphate; Cytidine triphosphate; Glycerol 3-phosphate; Glycerone phosphate; Hydrogen Ion; NADP; NADPH; PA(12:0/14:0); PG(16:0/16:0); PGP(16:0/16:0); Palmityl-CoA; Phosphate; Pyrophosphate; Water

Summary:
The biosynthesis of cardiolipin (CL) begins in the endoplasmic reticulum. Glycerone phosphate interacts with an NADPH resulting in the release of NADP and glycerol 3-phosphate. Glycerol 3-phosphate reacts with glycerol-3-phosphate O-acyltransferase resulting in the release of 1-acyl-sn-glycerol 3-phosphate (lysophosphatidic acid or LysoPA). The resulting compound reacts with an acyl-CoA via lysophosphatidate acyltransferase, resulting in the release of a phosphatidic acid (PA or 1,2-diacyl-sn-glycerol 3-phosphate). Phosphatidic acid is transported to the mitochondrial outer membrane. Once in, it gets transported into the mitochondrial inner membrane. The phosphatidic acid reacts with cytidine triphosphate through a phosphatidate cytidyltransferase resulting in the release of a CDP-diacylglycerol (CDP-DG). The resulting compound reacts with a glycerol 3-phosphate through a CDP-diacylglycerol-glycerol-3-phosphate 3-phosphatidyltransferase resulting in the release of cytidine monophosphate and phosphatidylglycerophosphate (PGP). PGP reacts with phosphatidylglycerophosphatase GEP4 resulting in the release of phosphatidylglycerol (PG). PG reacts with a CDP-DG through a cardiolipin synthase resulting in the release of CL and cytidine monophosphate. Cardiolipin remodelling begins with the removal of an acyl chain to form 1-monolysocardiolipin (1-MLCL) via the lipase Cld1p. This is followed by the enzyme Taz1p transferring an acyl chain from a phospholipid (e.g. phosphatidylcholine) to reform cardiolipin.

References:
PMID 8196651, PMID 7961476, PMID 15210723, PMID 7476212, PMID 8789261, PMID 9169874, PMID 11544256, PMID 8196765, PMID 24374639, PMID 7608137, PMID 1332308, PMID 8972579, PMID 8203164

Pathway: Cardiolipin Biosynthesis CL(12:0/14:0/18:0/22:0) (SMP0005460, PW006258)